Path2Models BMID000000141567: Pyrimidine metabolism
Organism: Burkholderia xenovorans (strain LB400)
68 reactions and 95 genes.
The model assigns no subsystems; reactions are grouped by the KEGG pathway of their KEGG reaction, so a group may be only a fragment of its pathway. Arrows are two-way because the pipeline did not curate directions.

- UDP + ADP ⇌ ATP + UMP(2-) in the intracellular. ATP:UMP phosphotransferase (EC 2.7.4.14, 2.7.4.22, 2.7.4.25, 2.7.4.4), encoded by Bxe_A1684 or Bxe_A0981 or MetaCyc_GJII_2843_MONOMER or MetaCyc_GJII_3564_MONOMER.
- uracil + 5-phosphoribosyl diphosphate ⇌ diphosphate(3-) + UMP(2-) in the intracellular. UMP:diphosphate phospho-alpha-D-ribosyltransferase (EC 2.4.2.9), encoded by Bxe_A3258 or Bxe_A3809 or MetaCyc_GJII_661_MONOMER or MetaCyc_GJII_1216_MONOMER.
- orotate + 5-phosphoribosyl diphosphate ⇌ diphosphate(3-) + orotidine 5'-phosphate(3-) in the intracellular. Orotidine-5'-phosphate:diphosphate phospho-alpha-D-ribosyl-transferase (EC 2.4.2.10), encoded by Bxe_A0281 or MetaCyc_GJII_4285_MONOMER.
- H(+) + orotidine 5'-phosphate(3-) ⇌ CO(2) + UMP(2-) in the intracellular. orotidine-5'-phosphate carboxy-lyase (UMP-forming) (EC 4.1.1.23), encoded by Bxe_A0552 or MetaCyc_GJII_3998_MONOMER.
- 2 H(+) + H2O + N-carbamoyl-beta-alaninate ⇌ CO(2) + beta-alanine zwitterion + NH4(+) in the intracellular. N-Carbamoyl-beta-alanine amidohydrolase (EC 3.5.1.6), encoded by Bxe_A1427 or Bxe_B2561 or MetaCyc_GJII_5081_MONOMER or MetaCyc_GJII_3108_MONOMER.
- 2 H(+) + 3-ureido-isobutyrate + H2O ⇌ CO(2) + NH4(+) + 3-aminoisobutyric acid in the intracellular. 3-Ureidoisobutyrate amidohydrolase (EC 3.5.1.6), encoded by Bxe_A1427 or Bxe_B2561.
- H(+) + H2O + CTP(3-) ⇌ UTP (3-) + NH4(+) in the intracellular. CTP aminohydrolase (EC 3.5.4.13), encoded by Bxe_A3478.
- 2 H(+) + CTP(3-) + ADP + phosphate ⇌ UTP (3-) + NH4(+) + ATP in the intracellular. UTP:ammonia ligase (ADP-forming) (EC 6.3.4.2), encoded by Bxe_A1571.
- H(+) + H2O + cytidine ⇌ NH4(+) + uridine in the intracellular. Cytidine aminohydrolase (EC 3.5.4.5), encoded by Bxe_B0741 or MetaCyc_GJII_3043_MONOMER or MetaCyc_GJII_6910_MONOMER.
- H(+) + H2O + cytosine ⇌ NH4(+) + uracil in the intracellular. Cytosine aminohydrolase (EC 3.5.4.1), encoded by Bxe_A1533 or Bxe_C0802 or MetaCyc_GJII_8455_MONOMER or MetaCyc_GJII_2412_MONOMER or MetaCyc_GJII_3000_MONOMER.
- H(+) + H2O + dCTP(3-) ⇌ NH4(+) + dUTP(3-) in the intracellular. dCTP aminohydrolase (EC 3.5.4.13, 3.5.4.14), encoded by Bxe_A3478 or MetaCyc_GJII_993_MONOMER.
- H2O + dUTP(3-) ⇌ H(+) + diphosphate(3-) + dUMP in the intracellular. dUTP nucleotidohydrolase (EC 3.6.1.19, 3.6.1.23), encoded by Bxe_A0803 or Bxe_A0902 or MetaCyc_GJII_3746_MONOMER.
- dUDP + ADP ⇌ dUMP + ATP in the intracellular. ATP:dUMP phosphotransferase (EC 2.7.4.14, 2.7.4.22, 2.7.4.25, 2.7.4.4, 2.7.4.9, 2.7.4.-), encoded by Bxe_A2263.
- (6R)-5,10-methylenetetrahydrofolate + dUMP ⇌ dTMP + dihydrofolate(2-) in the intracellular. 5,10-Methylenetetrahydrofolate:dUMP C-methyltransferase (EC 2.1.1.45), encoded by Bxe_A0214 or Bxe_A1031 or MetaCyc_GJII_3514_MONOMER or MetaCyc_GJII_4352_MONOMER.
- dTDP + ADP ⇌ dTMP + ATP in the intracellular. ATP:dTMP phosphotransferase (EC 2.7.4.12, 2.7.4.9), encoded by Bxe_A2263 or MetaCyc_GJII_2269_MONOMER.
- H2O + dTMP ⇌ thymidine + phosphate in the intracellular. Thymidylate 5'-phosphohydrolase (EC 3.1.3.35, 3.1.3.5), encoded by Bxe_A2353 or Bxe_A4055.
- H(+) + dTMP + ADP ⇌ ATP + thymidine in the intracellular. ATP:thymidine 5'-phosphotransferase (EC 2.7.1.21), no gene assigned.
- thymidine + phosphate ⇌ thymine + 2-deoxy-alpha-D-ribose 1-phosphate(2-) in the intracellular. thymidine:phosphate deoxy-alpha-D-ribosyltransferase (EC 2.4.2.2, 2.4.2.4), no gene assigned.
- H(+) + H2O + 5-methylcytosine ⇌ NH4(+) + thymine in the intracellular. 5-Methylcytosine aminohydrolase (EC 3.5.4.1), encoded by Bxe_A1533 or Bxe_C0802.
- H(+) + H2O + 2'-deoxycytidine ⇌ NH4(+) + 2'-deoxyuridine in the intracellular. Deoxycytidine aminohydrolase (EC 3.5.4.14, 3.5.4.5), encoded by Bxe_B0741.
- H(+) + H2O + dCMP(2-) ⇌ NH4(+) + dUMP in the intracellular. dCMP aminohydrolase (EC 3.5.4.12, 3.5.4.14), encoded by MetaCyc_GJII_3043_MONOMER.
- H(+) + H2O + (Z)-3-aminoacrylate ⇌ NH4(+) + 3-oxopropanoate in the intracellular. R09983 (EC 3.5.1.-), no gene assigned.
- H(+) + 3-oxopropanoate + NADPH ⇌ NADP(+) + 3-hydroxypropanoate in the intracellular. 3-hydroxypropionate:NADP+ oxidoreductase (EC 1.1.1.-, 1.1.1.298), encoded by Bxe_A3915 or Bxe_B1853.
- H(+) + uracil + NADPH ⇌ NADP(+) + 5,6-dihydrouracil in the intracellular. 5,6-Dihydrouracil:NADP+ oxidoreductase (EC 1.3.1.1, 1.3.1.2), encoded by Bxe_A1429 or MetaCyc_GJII_3106_MONOMER.
- H2O + 5,6-dihydrouracil ⇌ H(+) + N-carbamoyl-beta-alaninate in the intracellular. 5,6-Dihydrouracil amidohydrolase (EC 3.5.2.2), encoded by Bxe_A1431 or Bxe_C0732 or MetaCyc_GJII_8407_MONOMER or MetaCyc_GJII_3104_MONOMER.
- H(+) + NADH(2-) + uracil ⇌ 5,6-dihydrouracil + NAD(+) in the intracellular. 5,6-Dihydrouracil:NAD+ oxidoreductase (EC 1.3.1.1), encoded by Bxe_A1429 or MetaCyc_GJII_6935_MONOMER or MetaCyc_GJII_3106_MONOMER.
- H(+) + NADH(2-) + orotate ⇌ (S)-dihydroorotate + NAD(+) in the intracellular. (S)-dihydroorotate:NAD+ oxidoreductase (EC 1.3.1.14, 1.3.3.2, 1.3.99.11), encoded by Bxe_A2507 or MetaCyc_GJII_2018_MONOMER.
- H2O + (S)-dihydroorotate ⇌ H(+) + N-carbamoyl-L-aspartate(2-) in the intracellular. (S)-dihydroorotate amidohydrolase (EC 3.5.2.3), encoded by Bxe_A0602 or Bxe_A3807 or Bxe_B1052 or MetaCyc_GJII_6599_MONOMER or MetaCyc_GJII_663_MONOMER or MetaCyc_GJII_881_MONOMER or MetaCyc_GJII_3948_MONOMER.
- H(+) + N-carbamoyl-L-aspartate(2-) + phosphate ⇌ carbamoyl phosphate(2-) + L-aspartate(1-) in the intracellular. carbamoyl-phosphate:L-aspartate carbamoyltransferase (EC 2.1.3.2), encoded by Bxe_A3808 or Bxe_B2108 or MetaCyc_GJII_5536_MONOMER or MetaCyc_GJII_662_MONOMER.
- H2O + 2 ATP + L-glutamine zwitterion + bicarbonate ⇌ 2 H(+) + carbamoyl phosphate(2-) + 2 ADP + L-glutamate + phosphate in the intracellular. hydrogen-carbonate:L-glutamine amido-ligase (ADP-forming, carbamate-phosphorylating) (EC 6.3.5.5), encoded by Bxe_A1256 or Bxe_A1257 or MetaCyc_GJII_3283_MONOMER or MetaCyc_GJII_3284_MONOMER.
- 2 H(+) + CTP(3-) + ADP + L-glutamate + phosphate ⇌ UTP (3-) + H2O + ATP + L-glutamine zwitterion in the intracellular. UTP:L-glutamine amido-ligase (ADP-forming) (EC 6.3.4.2), encoded by Bxe_A1571 or MetaCyc_GJII_2962_MONOMER.
- diphosphate(3-) + A 3'-phosphopolynucleotide ⇌ UTP (3-) + A 3'-phosphopolynucleotide in the intracellular. UTP:RNA uridylyltransferase (EC 2.7.7.48, 2.7.7.52, 2.7.7.6), encoded by Bxe_A0306 or Bxe_A0307 or Bxe_A0340 or Bxe_A0906.
- UDP + A 3'-phosphopolynucleotide ⇌ A 3'-phosphopolynucleotide + phosphate in the intracellular. polyribonucleotide:phosphate uridylyltransferase (EC 2.7.7.8), encoded by Bxe_A3218.
- A 3'-phosphopolynucleotide + CTP(3-) ⇌ diphosphate(3-) + A 3'-phosphopolynucleotide in the intracellular. CTP:RNA cytidylyltransferase (DNA-directed) (EC 2.7.7.48, 2.7.7.6), encoded by Bxe_A0306 or Bxe_A0307 or Bxe_A0340 or Bxe_A0906.
- CDP + A 3'-phosphopolynucleotide ⇌ A 3'-phosphopolynucleotide + phosphate in the intracellular. polyribonucleotide:phosphate cytidylyltransferase (EC 2.7.7.8), encoded by Bxe_A3218.
- diphosphate(3-) + DNA ⇌ dCTP(3-) + DNA in the intracellular. Deoxycytidine triphosphate:DNA deoxynucleotidyltransferase (DNA-directed) (EC 2.7.7.7), encoded by Bxe_A0578 or Bxe_A0914 or Bxe_A1250 or Bxe_A2262 or Bxe_A2361 or Bxe_A3292 or Bxe_A3637 or Bxe_A4461 or Bxe_B2834.
- H(+) + ATP + dCDP ⇌ dCTP(3-) + ADP in the intracellular. ATP:dCDP phosphotransferase (EC 2.7.4.6), encoded by Bxe_A1591 or MetaCyc_GJII_2942_MONOMER.
- diphosphate(3-) + DNA ⇌ dTTP(3-) + DNA in the intracellular. deoxythymidine triphosphate:DNA deoxynucleotidyltransferase (DNA-directed) (EC 2.7.7.7), encoded by Bxe_A0578 or Bxe_A0914 or Bxe_A1250 or Bxe_A2262 or Bxe_A2361 or Bxe_A3292 or Bxe_A3637 or Bxe_A4461 or Bxe_B2834.
- H(+) + dTDP + ATP ⇌ dTTP(3-) + ADP in the intracellular. ATP:dTDP phosphotransferase (EC 2.7.4.6), encoded by Bxe_A1591 or MetaCyc_GJII_2942_MONOMER.
- H(+) + diphosphate(3-) + UMP(2-) ⇌ UTP (3-) + H2O in the intracellular. Uridine triphosphate pyrophosphohydrolase (EC 3.1.3.31, 3.1.4.1, 3.6.1.19, 3.6.1.23, 3.6.1.8, 3.6.1.9), encoded by Bxe_A0902.
- H(+) + UDP + ATP ⇌ UTP (3-) + ADP in the intracellular. ATP:UDP phosphotransferase (EC 2.7.4.6), encoded by Bxe_A1591 or MetaCyc_GJII_2942_MONOMER.
- orotate + succinate(2-) ⇌ (S)-dihydroorotate + fumarate(2-) in the intracellular. (S)-dihydroorotate:fumarate oxidoreductase (EC 1.3.98.1), encoded by Bxe_A2507 or MetaCyc_GJII_2018_MONOMER.
- orotate + a quinol ⇌ a quinone + (S)-dihydroorotate in the intracellular. (S)-dihydroorotate:quinone oxidoreductase (EC 1.3.5.2), encoded by Bxe_A2507.
- H(+) + NADH(2-) + thymine ⇌ 5,6-dihydrothymine + NAD(+) in the intracellular. 5,6-Dihydrothymine:NAD+ oxidoreductase (EC 1.3.1.1), encoded by Bxe_A1429 or MetaCyc_GJII_6935_MONOMER or MetaCyc_GJII_3106_MONOMER.
- H(+) + thymine + NADPH ⇌ NADP(+) + 5,6-dihydrothymine in the intracellular. 5,6-Dihydrothymine:NADP+ oxidoreductase (EC 1.3.1.2), encoded by Bxe_A1429 or MetaCyc_GJII_3106_MONOMER.
- H2O + 5,6-dihydrothymine ⇌ H(+) + 3-ureido-isobutyrate in the intracellular. 5,6-Dihydrothymine amidohydrolase (EC 3.5.2.2), encoded by Bxe_A1431 or Bxe_C0732 or MetaCyc_GJII_8407_MONOMER or MetaCyc_GJII_3104_MONOMER.
- H(+) + thioredoxin disulfide + NADPH ⇌ thioredoxin + NADP(+) in the intracellular. NADPH:oxidized-thioredoxin oxidoreductase (EC 1.6.4.5, 1.8.1.9), encoded by Bxe_A2024 or Bxe_A3442 or Bxe_B2987 or MetaCyc_GJII_6748_MONOMER or MetaCyc_GJII_1029_MONOMER or MetaCyc_GJII_2507_MONOMER.
- thioredoxin + UDP ⇌ thioredoxin disulfide + H2O + dUDP in the intracellular. 2'-Deoxyuridine 5'-diphosphate:oxidized-thioredoxin 2'-oxidoreductase (EC 1.17.4.1), encoded by Bxe_A0521 or Bxe_A0523 or Bxe_B1704 or MetaCyc_GJII_5942_MONOMER or MetaCyc_GJII_4027_MONOMER or MetaCyc_GJII_4029_MONOMER.
- H(+) + ATP + dUDP ⇌ dUTP(3-) + ADP in the intracellular. ATP:dUDP phosphotransferase (EC 2.7.4.6), encoded by Bxe_A1591.
- thioredoxin + CDP ⇌ thioredoxin disulfide + H2O + dCDP in the intracellular. 2'-Deoxycytidine diphosphate:oxidized-thioredoxin 2'-oxidoreductase (EC 1.17.4.1), encoded by Bxe_A0521 or Bxe_A0523 or Bxe_B1704.
- dCDP + ADP ⇌ dCMP(2-) + ATP in the intracellular. ATP:dCMP phosphotransferase (EC 2.7.4.14, 2.7.4.25, 2.7.4.-), encoded by Bxe_A0981 or MetaCyc_GJII_3564_MONOMER.
- H2O + dCMP(2-) ⇌ 2'-deoxycytidine + phosphate in the intracellular. 2'-Deoxycytidine 5'-monophosphate phosphohydrolase (EC 3.1.3.-, 3.1.3.5), encoded by Bxe_A2353 or Bxe_A4055.
- H2O + dCDP ⇌ H(+) + dCMP(2-) + phosphate in the intracellular. dCDP nucleotidohydrolase (EC 3.6.1.12, 3.6.1.15, 3.6.1.19, 3.6.1.6, 3.6.1.9), encoded by Bxe_A0981.
- H2O + (Z)-3-ureidoacrylate + NAD(+) ⇌ NADH(2-) + (Z)-3-ureidoacrylate peracid in the intracellular. R09981, no gene assigned.
- H2O + (Z)-3-ureidoacrylate peracid ⇌ H(+) + (Z)-3-aminoperacrylic acid + carbamate in the intracellular. (Z)-3-ureidoacrylate-peracid amidohydrolase (EC 3.5.1.-, 3.5.1.110), no gene assigned.
- H(+) + (Z)-3-ureidoacrylate peracid + flavin mononucleotide ⇌ uracil + FMNH2 + dioxygen in the intracellular. uracil,FMNH2:oxygen oxidoreductase (uracil hydroxylating, ring-opening) (EC 1.14.99.46), no gene assigned.
- H2O + pseudouridine 5'-phosphate(2-) ⇌ uracil + D-ribose 5-phosphate in the intracellular. uracil hydro-lyase (adding D-ribose 5-phosphate;pseudouridine-5'-phosphate-forming) (EC 3.2.-.-, 4.2.1.70), encoded by MetaCyc_GJII_1664_MONOMER or MetaCyc_GJII_3753_MONOMER.
- uridine + phosphate ⇌ uracil + alpha-D-ribose 1-phosphate(2-) in the intracellular. Uridine:phosphate alpha-D-ribosyltransferase (EC 2.4.2.2, 2.4.2.3), no gene assigned.
- H2O + UMP(2-) ⇌ uridine + phosphate in the intracellular. Uridine 5'-monophosphate phosphohydrolase (EC 3.1.3.1, 3.1.3.2, 3.1.3.25, 3.1.3.31, 3.1.3.5, 3.1.4.16), encoded by Bxe_A2353 or Bxe_A4055.
- H(+) + uridine + GTP ⇌ H(+) + GDP(2-) + UMP(2-) in the intracellular. GTP:uridine 5'-phosphotransferase (EC 2.7.1.48), no gene assigned.
- H(+) + cytidine + GTP ⇌ H(+) + GDP(2-) + CMP in the intracellular. GTP:cytidine 5'-phosphotransferase (EC 2.7.1.-, 2.7.1.48), no gene assigned.
- H(+) + ADP + UMP(2-) ⇌ uridine + ATP in the intracellular. ATP:uridine 5'-phosphotransferase (EC 2.7.1.48), no gene assigned.
- H2O + CMP ⇌ cytidine + phosphate in the intracellular. Cytidine-5'-monophosphate phosphohydrolase (EC 3.1.3.1, 3.1.3.2, 3.1.3.5), encoded by Bxe_A2353 or Bxe_A4055.
- H(+) + CMP + ADP ⇌ ATP + cytidine in the intracellular. ATP:cytidine 5'-phosphotransferase (EC 2.7.1.-, 2.7.1.48, 2.7.1.76), no gene assigned.
- H(+) + pseudouridine 5'-phosphate(2-) + ADP ⇌ ATP + pseudouridine in the intracellular. ATP:pseudouridine 5'-phosphotransferase (EC 2.7.1.83), no gene assigned.
- H(+) + CDP + ATP ⇌ CTP(3-) + ADP in the intracellular. ATP:CDP phosphotransferase (EC 2.7.4.3, 2.7.4.6), encoded by Bxe_A1591 or MetaCyc_GJII_2942_MONOMER.
- H2O + CTP(3-) ⇌ H(+) + CDP + phosphate in the intracellular. CTP phosphohydrolase (EC 3.1.3.2, 3.1.3.8, 3.1.4.16, 3.1.4.37, 3.6.1.15, 3.6.1.28, 3.6.1.3, 3.6.1.5, 3.6.1.6, 3.6.1.9, 3.6.3.44, 3.6.4.1, 3.6.4.12, 3.6.4.13, 3.6.4.2, 3.6.4.8, 3.6.4.9), no gene assigned.
- CDP + ADP ⇌ ATP + CMP in the intracellular. ATP:CMP phosphotransferase (EC 2.7.4.14, 2.7.4.25, 2.7.4.3), encoded by Bxe_A0981 or MetaCyc_GJII_3564_MONOMER.

Genes: Bxe_A0521, Bxe_A0523, Bxe_B1704, MetaCyc_GJII_5942_MONOMER, MetaCyc_GJII_4027_MONOMER, MetaCyc_GJII_4029_MONOMER, Bxe_A1684, Bxe_A0981, MetaCyc_GJII_2843_MONOMER, MetaCyc_GJII_3564_MONOMER, Bxe_A1256, Bxe_A1257, MetaCyc_GJII_3283_MONOMER, MetaCyc_GJII_3284_MONOMER, Bxe_A3808, Bxe_B2108, MetaCyc_GJII_5536_MONOMER, MetaCyc_GJII_662_MONOMER, Bxe_A0602, Bxe_A3807, Bxe_B1052, MetaCyc_GJII_6599_MONOMER, MetaCyc_GJII_663_MONOMER, MetaCyc_GJII_881_MONOMER, MetaCyc_GJII_3948_MONOMER, Bxe_A2507, MetaCyc_GJII_2018_MONOMER, Bxe_A0281, MetaCyc_GJII_4285_MONOMER, Bxe_A3218, Bxe_A0306, Bxe_A0307, Bxe_A0340, Bxe_A0906, Bxe_A1591, MetaCyc_GJII_2942_MONOMER, Bxe_A3478, Bxe_A1571, MetaCyc_GJII_2962_MONOMER, Bxe_A3258, Bxe_A3809, MetaCyc_GJII_661_MONOMER, MetaCyc_GJII_1216_MONOMER, Bxe_A2353, Bxe_A4055, Bxe_A1429, MetaCyc_GJII_3106_MONOMER, Bxe_A1431, Bxe_C0732, MetaCyc_GJII_8407_MONOMER, MetaCyc_GJII_3104_MONOMER, Bxe_A1427, Bxe_B2561, MetaCyc_GJII_5081_MONOMER, MetaCyc_GJII_3108_MONOMER, Bxe_B0741, MetaCyc_GJII_3043_MONOMER, MetaCyc_GJII_6910_MONOMER, Bxe_A1533, Bxe_C0802, MetaCyc_GJII_8455_MONOMER, MetaCyc_GJII_2412_MONOMER, MetaCyc_GJII_3000_MONOMER, Bxe_A2024, Bxe_A3442, Bxe_B2987, MetaCyc_GJII_6748_MONOMER, MetaCyc_GJII_1029_MONOMER, MetaCyc_GJII_2507_MONOMER, MetaCyc_GJII_993_MONOMER, Bxe_A0578, Bxe_A0914, Bxe_A1250, Bxe_A2262, Bxe_A2361, Bxe_A3292, Bxe_A3637, Bxe_A4461, Bxe_B2834, Bxe_A0803, Bxe_A0902, MetaCyc_GJII_3746_MONOMER, Bxe_A2263, Bxe_A0214, Bxe_A1031, MetaCyc_GJII_3514_MONOMER, MetaCyc_GJII_4352_MONOMER, MetaCyc_GJII_2269_MONOMER, Bxe_A0552, MetaCyc_GJII_3998_MONOMER, Bxe_A3915, Bxe_B1853, MetaCyc_GJII_6935_MONOMER, MetaCyc_GJII_1664_MONOMER, MetaCyc_GJII_3753_MONOMER